CA1 (SystemsBioinformatics/pub-data): Transport, Inner Membrane (part 2 of 2)
Organism: an organism or community that the file does not name
154 reactions and 136 genes.
The model file names no subsystems; reactions are grouped by the subsystem or pathway that their identifiers have in BiGG, VMH, KEGG or MetaCyc, so a group may be only a fragment of its pathway.

82. Maltohexaose transport via ABC system (periplasm) (R_MALTHXabcpp)
   ATP [cytosol] + H2O [cytosol] + Maltohexaose [periplasm] → ADP [cytosol] + Phosphate [cytosol] + H+ [cytosol] + Maltohexaose [cytosol]
   Genes: BP0122 or BP1457
   Note: MetaNetX (MNX) Equation: MNXR55687

83. L-methionine transport via ABC system (periplasm) (R_METabcpp)
   ATP [cytosol] + H2O [cytosol] + L-Methionine [periplasm] → ADP [cytosol] + Phosphate [cytosol] + H+ [cytosol] + L-Methionine [cytosol]
   Genes: (BP2816 and BP2817) or (BP2816 and BP2818) or (BP2816 and BP2817 and BP2818) or (BP3828 and BP3829 and BP3830 and BP3831)
   Note: RHEA: 29779;29780;29781;29782
MetaNetX (MNX) Equation: MNXR3503
BioCyc: META:RXN0-4522

84. Nickel transport out via antiport (periplasm) (R_NI2t4pp)
   H+ [periplasm] + Potassium [periplasm] + Nickel [cytosol] → H+ [cytosol] + Potassium [cytosol] + Nickel [periplasm]
   Genes: BP0828
   Note: MetaNetX (MNX) Equation: MNXR83451

85. Ornithine transport via ABC system (periplasm) (R_ORNabcpp), EC 3.6.3.21
   ATP [cytosol] + H2O [cytosol] + Ornithine [periplasm] → ADP [cytosol] + Phosphate [cytosol] + H+ [cytosol] + Ornithine [cytosol]
   Genes: BP1507 and BP1510
   Note: RHEA: 29883;29884;29885;29886
MetaNetX (MNX) Equation: MNXR51005
BioCyc: META:ABC-37-RXN

86. Phosphatidate transport via ABC system (n-C12:0, periplasm) (R_PA120abcpp)
   ATP [cytosol] + H2O [cytosol] + 1,2-didodecanoyl-sn-glycerol 3-phosphate [cytosol] → ADP [cytosol] + Phosphate [cytosol] + H+ [cytosol] + 1,2-didodecanoyl-sn-glycerol 3-phosphate [periplasm]
   Genes: BP0872 or BP2321
   Note: MetaNetX (MNX) Equation: MNXR69620

87. Phosphatidate transport via ABC system (n-C14:0, periplasm) (R_PA140abcpp)
   ATP [cytosol] + H2O [cytosol] + 1,2-ditetradecanoyl-sn-glycerol 3-phosphate [cytosol] → ADP [cytosol] + Phosphate [cytosol] + H+ [cytosol] + 1,2-ditetradecanoyl-sn-glycerol 3-phosphate [periplasm]
   Genes: BP0872 or BP2321
   Note: MetaNetX (MNX) Equation: MNXR83540

88. Phosphatidate transport via ABC system (n-C14:1, periplasm) (R_PA141abcpp)
   ATP [cytosol] + H2O [cytosol] + 1,2-ditetradec-7-enoyl-sn-glycerol 3-phosphate [cytosol] → ADP [cytosol] + Phosphate [cytosol] + H+ [cytosol] + 1,2-ditetradec-7-enoyl-sn-glycerol 3-phosphate [periplasm]
   Genes: BP0872 or BP2321
   Note: MetaNetX (MNX) Equation: MNXR69622

89. Phosphatidate transport via ABC system (n-C16:0, periplasm) (R_PA160abcpp)
   ATP [cytosol] + H2O [cytosol] + 1,2-dihexadecanoyl-sn-glycerol 3-phosphate [cytosol] → ADP [cytosol] + Phosphate [cytosol] + H+ [cytosol] + 1,2-dihexadecanoyl-sn-glycerol 3-phosphate [periplasm]
   Genes: BP0872 or BP2321
   Note: MetaNetX (MNX) Equation: MNXR83541

90. Phosphatidate transport via ABC system (n-C16:1, periplasm) (R_PA161abcpp)
   ATP [cytosol] + H2O [cytosol] + 1,2-dihexadec-9-enoyl-sn-glycerol 3-phosphate [cytosol] → ADP [cytosol] + Phosphate [cytosol] + H+ [cytosol] + 1,2-dihexadec-9-enoyl-sn-glycerol 3-phosphate [periplasm]
   Genes: BP0872 or BP2321
   Note: MetaNetX (MNX) Equation: MNXR69624

91. Phosphatidate transport via ABC system (n-C18:0, periplasm) (R_PA180abcpp)
   ATP [cytosol] + H2O [cytosol] + 1,2-dioctadecanoyl-sn-glycerol 3-phosphate [cytosol] → ADP [cytosol] + Phosphate [cytosol] + H+ [cytosol] + 1,2-dioctadecanoyl-sn-glycerol 3-phosphate [periplasm]
   Genes: BP0872 or BP2321
   Note: MetaNetX (MNX) Equation: MNXR83542

92. Phosphatidate transport via ABC system (n-C18:1, periplasm) (R_PA181abcpp)
   ATP [cytosol] + H2O [cytosol] + 1,2-dioctadec-11-enoyl-sn-glycerol 3-phosphate [cytosol] → ADP [cytosol] + Phosphate [cytosol] + H+ [cytosol] + 1,2-dioctadec-11-enoyl-sn-glycerol 3-phosphate [periplasm]
   Genes: BP0872 or BP2321
   Note: MetaNetX (MNX) Equation: MNXR69626

93. Phenylacetaldehyde reversible transport via proton symport (periplasm) (R_PACALDt2rpp)
   H+ [periplasm] + Phenylacetaldehyde [periplasm] ⇌ H+ [cytosol] + Phenylacetaldehyde [cytosol]
   Note: MetaNetX (MNX) Equation: MNXR4071

94. Phosphatidylethanolamine transport via ABC system (n-C12:0, periplasm) (R_PE120abcpp)
   ATP [cytosol] + H2O [cytosol] + Phosphatidylethanolamine (didodecanoyl, n-C12:0) [cytosol] → ADP [cytosol] + Phosphate [cytosol] + H+ [cytosol] + Phosphatidylethanolamine (didodecanoyl, n-C12:0) [periplasm]
   Genes: BP0872 or BP2321
   Note: MetaNetX (MNX) Equation: MNXR83593

95. Phosphatidylethanolamine transport via ABC system (n-C14:0, periplasm) (R_PE140abcpp)
   ATP [cytosol] + H2O [cytosol] + Phosphatidylethanolamine (ditetradecanoyl, n-C14:0) [cytosol] → ADP [cytosol] + Phosphate [cytosol] + H+ [cytosol] + Phosphatidylethanolamine (ditetradecanoyl, n-C14:0) [periplasm]
   Genes: BP0872 or BP2321
   Note: MetaNetX (MNX) Equation: MNXR83594

96. Phosphatidylethanolamine transport via ABC system (n-C14:1, periplasm) (R_PE141abcpp)
   ATP [cytosol] + H2O [cytosol] + Phosphatidylethanolamine (ditetradec-7-enoyl, n-C14:1) [cytosol] → ADP [cytosol] + Phosphate [cytosol] + H+ [cytosol] + Phosphatidylethanolamine (ditetradec-7-enoyl, n-C14:1) [periplasm]
   Genes: BP0872 or BP2321
   Note: MetaNetX (MNX) Equation: MNXR4144

97. Phosphatidylethanolamine transport via ABC system (n-C16:0, periplasm) (R_PE160abcpp)
   ATP [cytosol] + H2O [cytosol] + Phosphatidylethanolamine (dihexadecanoyl, n-C16:0) [cytosol] → ADP [cytosol] + Phosphate [cytosol] + H+ [cytosol] + Phosphatidylethanolamine (dihexadecanoyl, n-C16:0) [periplasm]
   Genes: BP0872 or BP2321
   Note: MetaNetX (MNX) Equation: MNXR69647

98. Phosphatidylethanolamine transport via ABC system (n-C16:1, periplasm) (R_PE161abcpp)
   ATP [cytosol] + H2O [cytosol] + Phosphatidylethanolamine (dihexadec-9enoyl, n-C16:1) [cytosol] → ADP [cytosol] + Phosphate [cytosol] + H+ [cytosol] + Phosphatidylethanolamine (dihexadec-9enoyl, n-C16:1) [periplasm]
   Genes: BP0872 or BP2321
   Note: MetaNetX (MNX) Equation: MNXR83595

99. Phosphatidylethanolamine transport via ABC system (n-C18:0, periplasm) (R_PE180abcpp)
   ATP [cytosol] + H2O [cytosol] + Phosphatidylethanolamine (dioctadecanoyl, n-C18:0) [cytosol] → ADP [cytosol] + Phosphate [cytosol] + H+ [cytosol] + Phosphatidylethanolamine (dioctadecanoyl, n-C18:0) [periplasm]
   Genes: BP0872 or BP2321
   Note: MetaNetX (MNX) Equation: MNXR69649

100. Phosphatidylethanolamine transport via ABC system (n-C18:1, periplasm) (R_PE181abcpp)
   ATP [cytosol] + H2O [cytosol] + Phosphatidylethanolamine (dioctadec-11-enoyl, n-C18:1) [cytosol] → ADP [cytosol] + Phosphate [cytosol] + H+ [cytosol] + Phosphatidylethanolamine (dioctadec-11-enoyl, n-C18:1) [periplasm]
   Genes: BP0872 or BP2321
   Note: MetaNetX (MNX) Equation: MNXR4148

101. Phosphatidylglycerol transport via ABC system (n-C12:0, periplasm) (R_PG120abcpp)
   ATP [cytosol] + H2O [cytosol] + Phosphatidylglycerol (didodecanoyl, n-C12:0) [cytosol] → ADP [cytosol] + Phosphate [cytosol] + H+ [cytosol] + Phosphatidylglycerol (didodecanoyl, n-C12:0) [periplasm]
   Genes: BP0872 or BP2321
   Note: MetaNetX (MNX) Equation: MNXR69665

102. Phosphatidylglycerol transport via ABC system (n-C14:0, periplasm) (R_PG140abcpp)
   ATP [cytosol] + H2O [cytosol] + Phosphatidylglycerol (ditetradecanoyl, n-C14:0) [cytosol] → ADP [cytosol] + Phosphate [cytosol] + H+ [cytosol] + Phosphatidylglycerol (ditetradecanoyl, n-C14:0) [periplasm]
   Genes: BP0872 or BP2321
   Note: MetaNetX (MNX) Equation: MNXR69666

103. Phosphatidylglycerol transport via ABC system (n-C14:1, periplasm) (R_PG141abcpp)
   ATP [cytosol] + H2O [cytosol] + Phosphatidylglycerol (ditetradec-7-enoyl, n-C14:1) [cytosol] → ADP [cytosol] + Phosphate [cytosol] + H+ [cytosol] + Phosphatidylglycerol (ditetradec-7-enoyl, n-C14:1) [periplasm]
   Genes: BP0872 or BP2321
   Note: MetaNetX (MNX) Equation: MNXR4178

104. Phosphatidylglycerol transport via ABC system (n-C16:0, periplasm) (R_PG160abcpp)
   ATP [cytosol] + H2O [cytosol] + Phosphatidylglycerol (dihexadecanoyl, n-C16:0) [cytosol] → ADP [cytosol] + Phosphate [cytosol] + H+ [cytosol] + Phosphatidylglycerol (dihexadecanoyl, n-C16:0) [periplasm]
   Genes: BP0872 or BP2321
   Note: MetaNetX (MNX) Equation: MNXR69667

105. Phosphatidylglycerol transport via ABC system (n-C16:1, periplasm) (R_PG161abcpp)
   ATP [cytosol] + H2O [cytosol] + Phosphatidylglycerol (dihexadec-9-enoyl, n-C16:1) [cytosol] → ADP [cytosol] + Phosphate [cytosol] + H+ [cytosol] + Phosphatidylglycerol (dihexadec-9-enoyl, n-C16:1) [periplasm]
   Genes: BP0872 or BP2321
   Note: MetaNetX (MNX) Equation: MNXR69668

106. Phosphatidylglycerol transport via ABC system (n-C18:0, periplasm) (R_PG180abcpp)
   ATP [cytosol] + H2O [cytosol] + Phosphatidylglycerol (dioctadecanoyl, n-C18:0) [cytosol] → ADP [cytosol] + Phosphate [cytosol] + H+ [cytosol] + Phosphatidylglycerol (dioctadecanoyl, n-C18:0) [periplasm]
   Genes: BP0872 or BP2321
   Note: MetaNetX (MNX) Equation: MNXR69669

107. Phosphatidylglycerol transport via ABC system (n-C18:1, periplasm) (R_PG181abcpp)
   ATP [cytosol] + H2O [cytosol] + Phosphatidylglycerol (dioctadec-11-enoyl, n-C18:1) [cytosol] → ADP [cytosol] + Phosphate [cytosol] + H+ [cytosol] + Phosphatidylglycerol (dioctadec-11-enoyl, n-C18:1) [periplasm]
   Genes: BP0872 or BP2321
   Note: MetaNetX (MNX) Equation: MNXR69670

108. Phosphatidylglycerophosphate transport via ABC system (n-C12:0, periplasm) (R_PGP120abcpp)
   ATP [cytosol] + H2O [cytosol] + Phosphatidylglycerophosphate (didodecanoyl, n-C12:0) [cytosol] → ADP [cytosol] + Phosphate [cytosol] + H+ [cytosol] + Phosphatidylglycerophosphate (didodecanoyl, n-C12:0) [periplasm]
   Genes: BP0872 or BP2321
   Note: MetaNetX (MNX) Equation: MNXR69673

109. Phosphatidylglycerophosphate transport via ABC system (n-C14:0, periplasm) (R_PGP140abcpp)
   ATP [cytosol] + H2O [cytosol] + Phosphatidylglycerophosphate (ditetradecanoyl, n-C14:0) [cytosol] → ADP [cytosol] + Phosphate [cytosol] + H+ [cytosol] + Phosphatidylglycerophosphate (ditetradecanoyl, n-C14:0) [periplasm]
   Genes: BP0872 or BP2321
   Note: MetaNetX (MNX) Equation: MNXR4198

110. Phosphatidylglycerophosphate transport via ABC system (n-C14:1, periplasm) (R_PGP141abcpp)
   ATP [cytosol] + H2O [cytosol] + Phosphatidylglycerophosphate (ditetradec-7-enoyl, n-C14:1) [cytosol] → ADP [cytosol] + Phosphate [cytosol] + H+ [cytosol] + Phosphatidylglycerophosphate (ditetradec-7-enoyl, n-C14:1) [periplasm]
   Genes: BP0872 or BP2321
   Note: MetaNetX (MNX) Equation: MNXR4199

111. Phosphatidylglycerophosphate transport via ABC system (n-C16:0, periplasm) (R_PGP160abcpp)
   ATP [cytosol] + H2O [cytosol] + Phosphatidylglycerophosphate (dihexadecanoyl, n-C16:0) [cytosol] → ADP [cytosol] + Phosphate [cytosol] + H+ [cytosol] + Phosphatidylglycerophosphate (dihexadecanoyl, n-C16:0) [periplasm]
   Genes: BP0872 or BP2321
   Note: MetaNetX (MNX) Equation: MNXR69676

112. Phosphatidylglycerophosphate transport via ABC system (n-C16:1, periplasm) (R_PGP161abcpp)
   ATP [cytosol] + H2O [cytosol] + Phosphatidylglycerophosphate (dihexadec-9-enoyl, n-C16:1) [cytosol] → ADP [cytosol] + Phosphate [cytosol] + H+ [cytosol] + Phosphatidylglycerophosphate (dihexadec-9-enoyl, n-C16:1) [periplasm]
   Genes: BP0872 or BP2321
   Note: MetaNetX (MNX) Equation: MNXR69677

113. Phosphatidylglycerophosphate transport via ABC system (n-C18:0, periplasm) (R_PGP180abcpp)
   ATP [cytosol] + H2O [cytosol] + Phosphatidylglycerophosphate (dioctadecanoyl, n-C18:0) [cytosol] → ADP [cytosol] + Phosphate [cytosol] + H+ [cytosol] + Phosphatidylglycerophosphate (dioctadecanoyl, n-C18:0) [periplasm]
   Genes: BP0872 or BP2321
   Note: MetaNetX (MNX) Equation: MNXR69678

114. Phosphatidylglycerophosphate transport via ABC system (n-C18:1, periplasm) (R_PGP181abcpp)
   ATP [cytosol] + H2O [cytosol] + Phosphatidylglycerophosphate (dioctadec-11-enoyl, n-C18:1) [cytosol] → ADP [cytosol] + Phosphate [cytosol] + H+ [cytosol] + Phosphatidylglycerophosphate (dioctadec-11-enoyl, n-C18:1) [periplasm]
   Genes: BP0872 or BP2321
   Note: MetaNetX (MNX) Equation: MNXR69679

115. Protoheme transport via ABC system (periplasm) (R_PHEMEabcpp), EC 3.6.3.41
   ATP [cytosol] + H2O [cytosol] + Protoheme [cytosol] → ADP [cytosol] + Phosphate [cytosol] + H+ [cytosol] + Protoheme [periplasm]
   Genes: BP1046 and BP1047 and BP1049
   Note: MetaNetX (MNX) Equation: MNXR76153
BioCyc: META:TRANS-RXN0-162

116. Phosphate transport in via three Na+ symporter (periplasm) (R_PIt7ipp)
   Phosphate [periplasm] + 3 Sodium [periplasm] → Phosphate [cytosol] + 3 Sodium [cytosol]
   Genes: BP1257
   Note: MetaNetX (MNX) Equation: MNXR4297

117. H+/Propionate symporter (periplasm) (R_PPAt2pp)
   H+ [periplasm] + Propionate (n-C3:0) [periplasm] → H+ [cytosol] + Propionate (n-C3:0) [cytosol]
   Genes: BP2478
   Note: MetaNetX (MNX) Equation: MNXR27810

118. Na+/Propionate symporter (periplasm) (R_PPAt4pp)
   Sodium [periplasm] + Propionate (n-C3:0) [periplasm] → Sodium [cytosol] + Propionate (n-C3:0) [cytosol]
   Genes: BP2478
   Note: MetaNetX (MNX) Equation: MNXR4379

119. L-proline transport via ABC system (periplasm) (R_PROabcpp)
   ATP [cytosol] + H2O [cytosol] + L-Proline [periplasm] → ADP [cytosol] + Phosphate [cytosol] + H+ [cytosol] + L-Proline [cytosol]
   Genes: BP2056 or (BP2056 and BP2057) or (BP3572 and BP3757) or (BP0302 and BP3431 and BP3577) or (BP3828 and BP3829 and BP3830 and BP3831)
   Note: RHEA: 29815;29816;29817;29818
MetaNetX (MNX) Equation: MNXR4453
BioCyc: META:ABC-26-RXN

120. L-proline reversible transport via proton symport (periplasm) (R_PROt2rpp)
   H+ [periplasm] + L-Proline [periplasm] ⇌ H+ [cytosol] + L-Proline [cytosol]
   Genes: BP2549
   Note: RHEA: 28963;28964;28965;28966
MetaNetX (MNX) Equation: MNXR4454
BioCyc: META:TRANS-RXN-29

121. L-Prolinylglycine (Pro-Gly) transport via ABC system (periplasm) (R_PROGLYabcpp)
   ATP [cytosol] + H2O [cytosol] + L-Prolinylglycine [periplasm] → ADP [cytosol] + Phosphate [cytosol] + H+ [cytosol] + L-Prolinylglycine [cytosol]
   Genes: (BP2293 and BP2294) or (BP2293 and BP2691 and BP3858) or (BP2293 and BP3458 and BP3858) or (BP2293 and BP2691 and BP3858 and BP3860)
   Note: MetaNetX (MNX) Equation: MNXR69791

122. Putrescine transport via ABC system (periplasm) (R_PTRCabcpp), EC 3.6.3.31
   ATP [cytosol] + H2O [cytosol] + Putrescine [periplasm] → ADP [cytosol] + Phosphate [cytosol] + H+ [cytosol] + Putrescine [cytosol]
   Genes: BP0126 or BP1930 or BP2551 or (BP0126 and BP1930) or (BP0128 and BP1457) or (BP0128 and BP2277) or (BP1457 and BP2274) or (BP0126 and BP0128 and BP1457) or (BP1926 and BP1928 and BP1929 and BP2551) or (BP2305 and BP2345 and BP2346 and BP2347) or (BP2345 and BP2346 and BP2347 and BP2348)
   Note: RHEA: 29995;29996;29997;29998
MetaNetX (MNX) Equation: MNXR4519
BioCyc: META:ABC-25-RXN

123. Pyruvate transport via sodium symport (R_PYRt4pp)
   Sodium [periplasm] + Pyruvate [periplasm] → Pyruvate [cytosol] + Sodium [cytosol]
   Genes: BP2478
   Note: MetaNetX (MNX) Equation: MNXR84090

124. Salmochelin S4 transport via ABC system periplasm (R_SALCHS4abcpp)
   ATP [cytosol] + H2O [cytosol] + Salmochelin-S4 [cytosol] → ADP [cytosol] + Phosphate [cytosol] + H+ [cytosol] + Salmochelin-S4 [periplasm]
   Genes: BP2138
   Note: MetaNetX (MNX) Equation: MNXR84166

125. Shikimate transport in via proton symport (periplasm) (R_SKMt2pp)
   H+ [periplasm] + Shikimate [periplasm] → H+ [cytosol] + Shikimate [cytosol]
   Genes: BP3062
   Note: MetaNetX (MNX) Equation: MNXR4852
BioCyc: META:TRANS-RXN-27

126. Sulfite transport via ABC system (periplasm) (R_SO3abcpp)
   ATP [cytosol] + H2O [cytosol] + Sulfite [periplasm] → ADP [cytosol] + Phosphate [cytosol] + H+ [cytosol] + Sulfite [cytosol]
   Genes: BP0966 and BP0969
   Note: MetaNetX (MNX) Equation: MNXR84202

127. L-threonine transport via ABC system (periplasm) (R_THRabcpp)
   ATP [cytosol] + H2O [cytosol] + L-Threonine [periplasm] → ADP [cytosol] + Phosphate [cytosol] + H+ [cytosol] + L-Threonine [cytosol]
   Genes: (BP1273 and BP1274 and BP1285) or (BP1273 and BP1274 and BP1276 and BP1285) or (BP1273 and BP1274 and BP1275 and BP1276 and BP1285)
   Note: MetaNetX (MNX) Equation: MNXR5066

128. Uracil transport in via proton symport (periplasm) (R_URAt2pp)
   H+ [periplasm] + Uracil [periplasm] → H+ [cytosol] + Uracil [cytosol]
   Genes: BP2269
   Note: MetaNetX (MNX) Equation: MNXR5294
BioCyc: META:TRANS-RXN-132

129. Urea transport via facilitate diffusion (periplasm) (R_UREAtpp)
   Urea [periplasm] ⇌ Urea [cytosol]
   Note: MetaNetX (MNX) Equation: MNXR5300
BioCyc: META:TRANS-RXN0-460

130. L-valine transport via ABC system (periplasm) (R_VALabcpp)
   ATP [cytosol] + H2O [cytosol] + L-Valine [periplasm] → ADP [cytosol] + Phosphate [cytosol] + H+ [cytosol] + L-Valine [cytosol]
   Genes: (BP1273 and BP1274 and BP1285) or (BP1273 and BP1274 and BP1276 and BP1285) or (BP2745 and BP2746 and BP2747 and BP3718) or (BP3828 and BP3829 and BP3830 and BP3831) or (BP1273 and BP1274 and BP1275 and BP1276 and BP1285) or (BP2089 and BP2090 and BP2743 and BP2744 and BP3719)
   Note: RHEA: 29803;29804;29805;29806
MetaNetX (MNX) Equation: MNXR5322
BioCyc: META:ABC-36-RXN

131. Vanillateproton symport transport (R_VANKpp)
   H+ [periplasm] + Vanillate [periplasm] ⇌ H+ [cytosol] + Vanillate [cytosol]
   Note: MetaNetX (MNX) Equation: MNXR5326

132. L-xylulose transport in via proton symport (periplasm) (R_XYLUt2pp)
   H+ [periplasm] + L-Xylulose [periplasm] → H+ [cytosol] + L-Xylulose [cytosol]
   Genes: BP1919 or BP2354 or (BP1864 and BP2354) or (BP1864 and BP2354 and BP2669)
   Note: MetaNetX (MNX) Equation: MNXR70078

133. Zinc transport out via antiport (periplasm) (R_ZN2t4pp)
   H+ [periplasm] + Potassium [periplasm] + Zinc [cytosol] → H+ [cytosol] + Potassium [cytosol] + Zinc [periplasm]
   Genes: BP0828
   Note: MetaNetX (MNX) Equation: MNXR27629

134. L-arabinose transport via proton symport (periplasm) (R_ARBt2rpp)
   H+ [periplasm] + L-Arabinose [periplasm] ⇌ H+ [cytosol] + L-Arabinose [cytosol]
   Note: MetaNetX (MNX) Equation: MNXR775

135. L-arabinose transport via proton antiport (periplasm) (R_ARBt3ipp)
   H+ [periplasm] + L-Arabinose [cytosol] → H+ [cytosol] + L-Arabinose [periplasm]
   Genes: BP0290
   Note: MetaNetX (MNX) Equation: MNXR775

136. L-arginine transport via ABC system (periplasm) (R_ARGabcpp), EC 3.6.3.21
   ATP [cytosol] + H2O [cytosol] + L-Arginine [periplasm] → ADP [cytosol] + Phosphate [cytosol] + H+ [cytosol] + L-Arginine [cytosol]
   Genes: BP1532 or BP1852 or (BP1507 and BP1510) or (BP1852 and BP2178) or (BP3828 and BP3829 and BP3830 and BP3831)
   Note: RHEA: 29879;29880;29881;29882
MetaNetX (MNX) Equation: MNXR785
BioCyc: META:ABC-4-RXN

137. L-arginine transport out via proton antiport (cytoplasm to periplasm) (R_ARGt3pp)
   H+ [periplasm] + L-Arginine [cytosol] → H+ [cytosol] + L-Arginine [periplasm]
   Genes: BP0564
   Note: MetaNetX (MNX) Equation: MNXR786

138. L-cysteine export via ABC system (cytoplasm to periplasm) (R_CYSabc2pp), EC 3.6.3.21
   ATP [cytosol] + H2O [cytosol] + L-Cysteine [cytosol] → ADP [cytosol] + Phosphate [cytosol] + H+ [cytosol] + L-Cysteine [periplasm]
   Genes: BP0262 and BP0263
   Note: RHEA: 29783;29784;29785;29786
MetaNetX (MNX) Equation: MNXR1366
BioCyc: META:RXN0-3;META:TRANS-RXN-265

139. L-cysteine uptake via ABC system (periplasm) (R_CYSabcpp), EC 3.6.3.21
   ATP [cytosol] + H2O [cytosol] + L-Cysteine [periplasm] → ADP [cytosol] + Phosphate [cytosol] + H+ [cytosol] + L-Cysteine [cytosol]
   Genes: BP1363 and BP1510 and BP1532
   Note: RHEA: 29783;29784;29785;29786
MetaNetX (MNX) Equation: MNXR1366
BioCyc: META:RXN0-3;META:TRANS-RXN-265

140. L-cysteine export via facilitated transport (R_CYStpp)
   L-Cysteine [cytosol] → L-Cysteine [periplasm]
   Genes: BP0394 or BP2026 or BP3797
   Note: MetaNetX (MNX) Equation: MNXR1369
BioCyc: META:RXN0-1924

141. D-arabinose transport via proton symport (periplasm) (R_DARBt2rpp)
   H+ [periplasm] + D Arabinose [periplasm] → H+ [cytosol] + D Arabinose [cytosol]
   Note: MetaNetX (MNX) Equation: MNXR29522

142. D-arabinose transport via proton antiport (periplasm) (R_DARBt3ipp)
   H+ [periplasm] + D Arabinose [cytosol] → H+ [cytosol] + D Arabinose [periplasm]
   Genes: BP0290 or BP2590
   Note: MetaNetX (MNX) Equation: MNXR29522

143. Iron (II) transport via ABC system (GTP) (periplasm) (R_FE2Gabcpp)
   H2O [cytosol] + GTP [cytosol] + Fe2+ [periplasm] → Phosphate [cytosol] + H+ [cytosol] + GDP [cytosol] + Fe2+ [cytosol]
   Genes: BP2430
   Note: MetaNetX (MNX) Equation: MNXR82823

144. Iron(II) transport out via antiport (periplasm) (R_FE2t4pp)
   H+ [periplasm] + Fe2+ [cytosol] + Potassium [periplasm] → H+ [cytosol] + Potassium [cytosol] + Fe2+ [periplasm]
   Genes: BP0828
   Note: MetaNetX (MNX) Equation: MNXR82825

145. Glutathione export via ABC system (cytoplasm to periplasm) (R_GTHRDabc2pp)
   ATP [cytosol] + H2O [cytosol] + Reduced glutathione [cytosol] → ADP [cytosol] + Phosphate [cytosol] + H+ [cytosol] + Reduced glutathione [periplasm]
   Genes: BP0262 and BP0263
   Note: MetaNetX (MNX) Equation: MNXR83074

146. Reduced glutathione via ABC system (periplasm) (R_GTHRDabcpp)
   ATP [cytosol] + H2O [cytosol] + Reduced glutathione [periplasm] → ADP [cytosol] + Phosphate [cytosol] + H+ [cytosol] + Reduced glutathione [cytosol]
   Genes: (BP2394 and BP2395 and BP2397) or (BP2395 and BP2396 and BP2397) or (BP2394 and BP2395 and BP2396 and BP2397)
   Note: MetaNetX (MNX) Equation: MNXR83074

147. Indole transport via proton symport, irreversible (periplasm) (R_INDOLEt2pp)
   H+ [cytosol] + Indole [cytosol] → H+ [periplasm] + Indole [periplasm]
   Genes: BP2075 or (BP0985 and BP2075) or (BP2075 and BP2076)
   Note: MetaNetX (MNX) Equation: MNXR3104
BioCyc: META:TRANS-RXN-142

148. Indole transport via proton symport, reversible (periplasm) (R_INDOLEt2rpp)
   H+ [periplasm] + Indole [periplasm] ⇌ H+ [cytosol] + Indole [cytosol]
   Note: MetaNetX (MNX) Equation: MNXR3104
BioCyc: META:TRANS-RXN-142

149. L-lysine transport via ABC system (periplasm) (R_LYSabcpp), EC 3.6.3.21
   ATP [cytosol] + H2O [cytosol] + L-Lysine [periplasm] → ADP [cytosol] + Phosphate [cytosol] + H+ [cytosol] + L-Lysine [cytosol]
   Genes: BP1534 or (BP1507 and BP1510)
   Note: RHEA: 29887;29888;29889;29890
MetaNetX (MNX) Equation: MNXR3354
BioCyc: META:ABC-3-RXN

150. L-lysine transport out via proton antiport (cytoplasm to periplasm) (R_LYSt3pp)
   H+ [periplasm] + L-Lysine [cytosol] → H+ [cytosol] + L-Lysine [periplasm]
   Genes: BP0564 or BP2597
   Note: RHEA: 28911;28912;28913;28914
MetaNetX (MNX) Equation: MNXR3355
BioCyc: META:TRANS-RXN-58

151. Melibiose transport in via symport (periplasm) (R_MELIBt2pp)
   H+ [periplasm] + Melibiose [periplasm] → H+ [cytosol] + Melibiose [cytosol]
   Note: MetaNetX (MNX) Equation: MNXR3479
BioCyc: META:TRANS-RXN-94

152. Melibiose transport in via antiport (periplasm) (R_MELIBt3ipp)
   H+ [periplasm] + Melibiose [cytosol] → H+ [cytosol] + Melibiose [periplasm]
   Genes: BP0290
   Note: MetaNetX (MNX) Equation: MNXR3479
BioCyc: META:TRANS-RXN-94

153. Spermidine transport via ABC system (periplasm) (R_SPMDabcpp), EC 3.6.3.31
   ATP [cytosol] + H2O [cytosol] + Spermidine [periplasm] → ADP [cytosol] + Phosphate [cytosol] + H+ [cytosol] + Spermidine [cytosol]
   Genes: BP0126 or BP1930 or (BP0126 and BP1930) or (BP0128 and BP1457) or (BP0128 and BP2277) or (BP1457 and BP2274) or (BP0126 and BP0128 and BP1457) or (BP1926 and BP1928 and BP1929 and BP2551)
   Note: RHEA: 29999;30000;30001;30002
MetaNetX (MNX) Equation: MNXR4889
BioCyc: META:ABC-24-RXN

154. Spermidine transport out via proton antiport (periplasm) (R_SPMDt3pp)
   H+ [periplasm] + Spermidine [cytosol] → H+ [cytosol] + Spermidine [periplasm]
   Genes: BP2476
   Note: RHEA: 28735;28736;28737;28738
MetaNetX (MNX) Equation: MNXR4890
BioCyc: META:TRANS-RXN0-266